4 hydroxyphenylacetate catabolism in Mycoplasma hyopneumoniae J
Subsystem of EMBL GEMs Mycoplasma hyopneumoniae J, a genome-scale metabolic model of Mycoplasma hyopneumoniae J. It holds 6 reactions and 1 gene.
The model file names no subsystems; reactions are grouped by the subsystem or pathway that their identifiers have in BiGG, VMH, KEGG or MetaCyc, so a group may be only a fragment of its pathway.

1. 2hh24dd hydratase (2HH24DDH)
   H2O + 2-Hydroxyhepta-2-4-dienedioate → 4-Hydroxy-2-ketopimelate  (cytosol)

2. 4h2kpi Lyase (4H2KPILY), EC 4.1.2.52
   4-Hydroxy-2-ketopimelate → Pyruvate + Succinic semialdehyde  (cytosol)

3. 4 hydroxyphenylacetate 3 monooxygenase nadh (HPA3MO), EC 1.14.14.9
   H+ + NADH + O2 + 4-Hydroxyphenylacetate → H2O + NAD+ + 3-4-Dihydroxyphenylacetate  (cytosol)

4. 3 4 dihydroxyphenylacetate 2 3 dioxygenase (DHPDO), EC 1.13.11.15
   O2 + 3-4-Dihydroxyphenylacetate → H+ + 2-Hydroxy-5-carboxymethylmuconate-Semialdehyde  (cytosol)

5. 4 carboxy 2 hydroxymuconate 6 semialdehyde dehydrogenase (CMCMSAD), EC 1.2.1.60
   H2O + NAD+ + 2-Hydroxy-5-carboxymethylmuconate-Semialdehyde → 2 H+ + NADH + 5-Carboxymethyl-2-hydroxymuconate  (cytosol)
   Genes: MHJ_RS03035 [WP_044284702_1]

6. 5 carboxymethyl 2 hydroxymuconate delta isomerase (CMHMI), EC 5.3.3.10
   5-Carboxymethyl-2-hydroxymuconate → 5-Carboxy-2-oxohept-3-enedioate  (cytosol)